H_volcanii_curated (amyschmid/Haloferax-volcanii-model): Tyrosine metabolism
Organism: an organism or community that the file does not name
8 reactions and 9 genes.
The model file names no subsystems; reactions are grouped by the subsystem or pathway that their identifiers have in BiGG, VMH, KEGG or MetaCyc, so a group may be only a fragment of its pathway.

- 2,4-Dihydroxyhept-2-enedioate → Pyruvate + 4-Oxobutanoate in the cytosol_0. rxn01203 (EC 4.1.2.-), encoded by fig|309800__SBML_DOT6SBML_DOT__peg.3609.
- H+ + L-Tyrosine → CO2 + Tyramine in the cytosol_0. L tyrosine carboxy lyase tyramine forming (EC 4.1.1.25, 4.1.1.28), encoded by fig|309800__SBML_DOT6SBML_DOT__peg.3564.
- H+ + L-Dopa ⇌ CO2 + Dopamine in the cytosol_0. 3 4 Dihydroxy L phenylalanine carboxy lyase (EC 4.1.1.25, 4.1.1.28), encoded by fig|309800__SBML_DOT6SBML_DOT__peg.3564.
- O2 + Gentisate ⇌ H+ + Maleylpyruvate in the cytosol_0. Gentisate:oxygen 1,2-oxidoreductase (decyclizing) (EC 1.13.11.4), encoded by fig|309800__SBML_DOT6SBML_DOT__peg.469.
- H+ + 5-Carboxy-2-oxohept-3-enedioate → CO2 + 2-Hydroxyhepta-2,4-dienedioate in the cytosol_0. 5-Oxopent-3-ene-1,2,5-tricarboxylate carboxy-lyase (EC 4.1.1.68), encoded by (fig|309800__SBML_DOT6SBML_DOT__peg.2256) or (fig|309800__SBML_DOT6SBML_DOT__peg.3188).
- 2-Hydroxyhepta-2,4-dienedioate → 2-Oxohept-3-enedioate in the cytosol_0. rxn02885 (EC 5.3.2.M1, 5.3.3.-), encoded by (fig|309800__SBML_DOT6SBML_DOT__peg.3188) or (fig|309800__SBML_DOT6SBML_DOT__peg.2256).
- NAD + 3,4-Dihydroxyphenylethyleneglycol ⇌ NADH + H+ + 3,4-Dihydroxymandelaldehyde in the cytosol_0. 3,4-Dihydroxyphenylethyleneglycol:NAD+ oxidoreductase (EC 1.1.1.1), encoded by (fig|309800__SBML_DOT6SBML_DOT__peg.3374) or (fig|309800__SBML_DOT6SBML_DOT__peg.239) or (fig|309800__SBML_DOT6SBML_DOT__peg.3411) or (fig|309800__SBML_DOT6SBML_DOT__peg.3587).
- H2O + L-Tyrosine → NH3 + Pyruvate + Phenol in the cytosol_0. L tyrosine phenol lyase deaminating pyruvate forming (EC 4.1.99.2), encoded by unknown gene.